2702.506 (emmamglass/bacterialvaginosis_interactions): Porphyrin and chlorophyll metabolism
Organism: Gardnerella vaginalis
10 reactions and 11 genes.
The model file names no subsystems; reactions are grouped by the subsystem or pathway that their identifiers have in BiGG, VMH, KEGG or MetaCyc, so a group may be only a fragment of its pathway.
Gene identifiers with a prefix, such as fpra:CG447_11805, appear to be sequence matches in KEGG and can belong to other species.

1. S-Adenosyl-L-Methionine:Cobalt-Precorrin-5B (C1)-Methyltransferase, EC 2.1.1.195
   S-Adenosyl-L-methionine + Cobalt-precorrin 5B <=> S-Adenosyl-homocysteine + Cobalt-precorrin 6 + H+  (cytosol)
   Genes: fpra:CG447_11805 or pth:PTH_0951

2. 3-vinylbacteriochlorophyllide-a:ferredoxin oxidoreductase
   Chlorophyllide + Reducedferredoxin + 2 H+ <=> 2-deacetyl-2-vinyl bacteriochlorophyllide a + Oxidizedferredoxin  (cytosol)
   Genes: paa:Paes_1535

3. 3-hydroxyethylbacteriochlorophyllide-a:ferredoxin oxidoreductase
   2-devinyl-2-hydroxyethylchlorophyllide a + 2 H+ + Reducedferredoxin <=> 3-Hydroxyethylbacteriochlorophyllide a + Oxidizedferredoxin  (cytosol)
   Genes: paa:Paes_1535

4. Anaerobic Cobalt Chelatase, EC 4.99.1.3
   Co2+ + Sirohydrochlorin <=> Cobalt-precorrin 2 + 2 H+  (cytosol)
   Genes: kal:KALB_1452

5. Coproporphyrinogen-Iii:S-Adenosyl-L-Methionine Oxidoreductase(Decarboxylating), EC 1.3.98.3, 1.3.99.22
   CoproporphyrinogenIII + 2 S-Adenosyl-L-methionine <=> 2 L-Methionine + ProtoporphyrinogenIX + 2 5'-Deoxyadenosine + 2 CO2  (cytosol)
   Genes: dfo:Dform_00671

6. (S)-4-Amino-5-oxopentanoate 4,5-aminomutase, EC 5.4.3.8
   L-Glutamate1-semialdehyde <=> 5-Aminolevulinate  (cytosol)
   Genes: ckp:ckrop_1905

7. CobT, EC 2.4.2.21
   Dimethylbenzimidazole + Nicotinate ribonucleotide <=> alpha-Ribazole 5'-phosphate + H+ + Niacin  (cytosol)
   Genes: bpsa:BBU_1201

8. alpha-ribazole 5-phosphate phosphatase, EC 3.1.3.73
   H2O + alpha-Ribazole 5'-phosphate => alpha-Ribazole + Phosphate  (cytosol)
   Genes: cjk:jk0669

9. adenosylcobyric acid synthase (glutamine-hydrolysing), EC 6.3.5.10
   Adenosyl cobyrinate diamide + 4 H2O + 4 ATP + 4 L-Glutamine <=> Adenosylcobyric acid + 4 ADP + 4 Phosphate + 4 L-Glutamate + 4 H+  (cytosol)
   Genes: dor:Desor_2793

10. Magnesium-protoporphyrin IX chelatase, EC 6.6.1.1
   Mg + Protoporphyrin + H2O + ATP <=> Mg-protoporphyrin IX + ADP + Phosphate + 3 H+  (cytosol)
   Genes: ssan:NX02_18490 or mka:MK0192

Genes: fpra:CG447_11805, pth:PTH_0951, paa:Paes_1535, kal:KALB_1452, dfo:Dform_00671, ckp:ckrop_1905, bpsa:BBU_1201, cjk:jk0669, dor:Desor_2793, ssan:NX02_18490, mka:MK0192